Methionine Metabolism in an organism or community that the file does not name
Subsystem of F_nucleatum_subsp_vincentii (behzadk/ParaGEM), a genome-scale metabolic model of an organism or community that the file does not name. It holds 12 reactions and 8 genes.
The model file names no subsystems; reactions are grouped by the subsystem or pathway that their identifiers have in BiGG, VMH, KEGG or MetaCyc, so a group may be only a fragment of its pathway.

1. Adenosylhomocysteinase, EC 3.3.1.1
   S-Adenosyl-L-homocysteine + H2O <-> Adenosine + L-Homocysteine  (cytosol)

2. Methionine synthase, EC 2.1.1.13
   5-Methyltetrahydrofolate + L-Homocysteine -> H+ + L-Methionine + 5,6,7,8-Tetrahydrofolate  (cytosol)
   Genes: EAA24858_1

3. Methionine adenosyltransferase, EC 2.5.1.6
   ATP + H2O + L-Methionine -> S-Adenosyl-L-methionine + Phosphate + Diphosphate  (cytosol)
   Genes: EAA24005_1

4. Methionine g lyase, EC 4.4.1.11
   H2O + L-Methionine -> 2-Oxobutanoate + Ammonium + Methanethiol  (cytosol)
   Genes: EAA23213_1

5. Methionine oxidation (spontaneous)
   Hydrogen peroxide + L-Methionine -> H2O + L-Methionine Sulfoxide  (cytosol)
   Genes: none (spontaneous)

6. L-methionine-S-oxide reductase, EC 1.8.4.14
   L-Methionine Sulfoxide + Reduced thioredoxin -> H2O + L-Methionine + Oxidized thioredoxin  (cytosol)
   Genes: EAA24976_1 or EAA24977_1

7. METS, EC 2.1.1.13
   5-Methyltetrahydrofolate + L-Homocysteine -> L-Methionine + 5,6,7,8-Tetrahydrofolate  (cytosol)
   Genes: EAA24858_1

8. S-adenosylhomocysteine nucleosidase, EC 3.2.2.9
   S-Adenosyl-L-homocysteine + H2O -> Adenine + S-Ribosyl-L-homocysteine  (cytosol)
   Genes: EAA23973_1

9. Cystathionine g lyase, EC 4.4.1.1
   L-Cystathionine + H2O -> 2-Oxobutanoate + L-Cysteine + Ammonium  (cytosol)
   Genes: EAA23407_1

10. Cystathionine b-lyase, EC 4.4.1.8
   L-Cystathionine + H2O -> L-Homocysteine + Ammonium + Pyruvate  (cytosol)
   Genes: EAA23407_1 or EAA24745_1

11. Homoserine O-succinyltransferase, EC 2.3.1.46
   L-Homoserine + Succinyl-CoA -> CoA + O-Succinyl-L-homoserine  (cytosol)

12. L-methionine-R-sulfoxide reductase, EC 1.8.4.14
   L-methionine-R-sulfoxide + Reduced thioredoxin -> H2O + L-Methionine + Oxidized thioredoxin  (cytosol)
   Genes: EAA24977_1